Cardiolipin Biosynthesis CL(i-14:0/i-12:0/a-25:0/i-17:0)[rac] (SMP0377522)

Organism: Homo sapiens
Category: Metabolite Pathway / Metabolic

Description:
Cardiolipin (CL) is an important component of the inner mitochondrial membrane where it constitutes about 20% of the total lipid composition. It is essential for the optimal function of numerous enzymes that are involved in mitochondrial energy metabolism (Wikipedia). Cardiolipin biosynthesis occurs mainly in the mitochondria, but there also exists an alternative synthesis route for CDP-diacylglycerol that takes place in the endoplasmic reticulum. This second route may supplement this pathway. All membrane-localized enzymes are coloured dark green in the image. First, dihydroxyacetone phosphate (or glycerone phosphate) from glycolysis is used by the cytosolic enzyme glycerol-3-phosphate dehydrogenase [NAD(+)] to synthesize sn-glycerol 3-phosphate. Second, the mitochondrial outer membrane enzyme glycerol-3-phosphate acyltransferase esterifies an acyl-group to the sn-1 position of sn-glycerol 3-phosphate to form 1-acyl-sn-glycerol 3-phosphate (lysophosphatidic acid or LPA). Third, the enzyme 1-acyl-sn-glycerol-3-phosphate acyltransferase converts LPA into phosphatidic acid (PA or 1,2-diacyl-sn-glycerol 3-phosphate) by esterifying an acyl-group to the sn-2 position of the glycerol backbone. PA is then transferred to the inner mitochondrial membrane to continue cardiolipin synthesis. Fourth, magnesium-dependent phosphatidate cytidylyltransferase catalyzes the conversion of PA into CDP-diacylglycerol. Fifth, CDP-diacylglycerol--glycerol-3-phosphate 3-phosphatidyltransferase synthesizes phosphatidylglycerophosphate (PGP). Sixth, phosphatidylglycerophosphatase and protein-tyrosine phosphatase dephosphorylates PGP to form phosphatidylglycerol (PG). Last, cardiolipin synthase catalyzes the synthesis of cardiolipin by transferring a phosphatidyl group from a second CDP-diacylglycerol to PG. It requires a divalent metal cation cofactor.

Proteins:
Glycerol-3-phosphate dehydrogenase [NAD(+)], cytoplasmic (GPD1, P21695); 1-Acyl-sn-glycerol-3-phosphate acyltransferase epsilon (AGPAT5, Q9NUQ2); Phosphatidate cytidylyltransferase 2 (CDS2, O95674); CDP-diacylglycerol--glycerol-3-phosphate 3-phosphatidyltransferase, mitochondrial (PGS1, Q32NB8); Phosphatidylglycerophosphatase and protein-tyrosine phosphatase 1 (PTPMT1, Q8WUK0); Cardiolipin synthase (CRLS1, Q9UJA2); Glycerol-3-phosphate acyltransferase

Genes in the diagram:
GPAM

Metabolites:
CDP-DG(a-25:0/i-17:0); CDP-DG(i-14:0/i-12:0); Coenzyme A; Cytidine monophosphate; Cytidine triphosphate; Dihydroxyacetone phosphate; Glycerol 3-phosphate; Hydrogen Ion; Isododecanoyl-CoA; Isotetradecanoyl-CoA; LysoPA(i-14:0/0:0); NAD; NADH; PA(i-14:0/i-12:0); PG(16:0/16:0); PGP(i-14:0/i-12:0); Phosphate; Pyrophosphate; Water

Reactions among these elements:
1. Dihydroxyacetone phosphate + NADH => Glycerol 3-phosphate + NAD; catalyst: Glycerol-3-phosphate dehydrogenase [NAD(+)], cytoplasmic (GPD1)
2. Isotetradecanoyl-CoA + Glycerol 3-phosphate => Coenzyme A + LysoPA(i-14:0/0:0); catalyst: Glycerol-3-phosphate acyltransferase (GPAM)
3. LysoPA(i-14:0/0:0) + Isododecanoyl-CoA => PA(i-14:0/i-12:0) + Coenzyme A; catalyst: 1-Acyl-sn-glycerol-3-phosphate acyltransferase epsilon (AGPAT5)
4. Cytidine triphosphate + PA(i-14:0/i-12:0) => Pyrophosphate + CDP-DG(i-14:0/i-12:0); catalyst: Phosphatidate cytidylyltransferase 2 (CDS2)
5. CDP-DG(i-14:0/i-12:0) + Glycerol 3-phosphate => PGP(i-14:0/i-12:0) + Cytidine monophosphate; catalyst: CDP-diacylglycerol--glycerol-3-phosphate 3-phosphatidyltransferase, mitochondrial (PGS1)

References:
PMID 16678169, PMID 21173190, PMID 22409430, PMID 18238778, PMID 16460752, PMID 24549054, PMID 7772607, PMID 14702039, PMID 17974005